One subsystem of 180_genome (pavan-kumar-s/community_modelling), a genome-scale metabolic model of an organism or community that the file does not name: 6 reactions and 3 genes.

reaction | equation | compartment | EC | gene rule | PMID
diphosphate phosphohydrolase | H2O + PPi -> 2 Phosphate + H+ | cytosol | 3.6.1.1 | NODE_1_1586458_1587174 | -
Triphosphate phosphohydrolase | H2O + Triphosphate -> PPi + Phosphate + H+ | cytosol | 3.6.1.1 | NODE_1_1586458_1587174 | -
AMP:diphosphate phospho-D-ribosyltransferase | PRPP + Adenine -> PPi + H+ + AMP | cytosol | 2.4.2.7 | NODE_1_1379932_1379423 | -
GMP:diphosphate 5-phospho-alpha-D-ribosyltransferase | PRPP + Guanine -> PPi + H+ + GMP | cytosol | 2.4.2.22 | NODE_1_1297784_1297212 or NODE_1_1379932_1379423 | -
1-(5'-Phosphoribosyl)-5-amino-4-imidazolecarboxamide:pyrophosphate phosphoribosyltransferase | PRPP + 5-Amino-4-imidazolecarboxyamide -> PPi + H+ + AICAR | cytosol | 2.4.2.7 | NODE_1_1379932_1379423 | -
adenine phosphoribosyltransferase | PPi + H+ + AICAR <-> PRPP + C04051 | cytosol | 2.4.2.7 | NODE_1_1379932_1379423 | -

Genes: NODE_1_1586458_1587174, NODE_1_1379932_1379423, NODE_1_1297784_1297212

Subsystem: (aminomethyl)phosphonate degradation